One subsystem of Model Exported from COBRA Toolbox (emilpaulitz/PCM), a genome-scale metabolic model of an organism or community that the file does not name: 7 reactions and 5 genes.

- 2 Adenosine 5-triphosphate + Bicarbonate + Ammonia => 2 Adenosine 5-diphosphate + Orthophosphate + 2 H+, proton + Carbamoyl phosphate in the chloroplast. rxn07456 (EC 6.3.5.5), encoded by ATBla_1_1G36610.
- L-Arginine + 2 H+, proton + Fumarate => N-(L-Arginino)succinate in the chloroplast. 2-(Nomega-L-arginino)succinate arginine-lyase (fumarate-forming) (reversible) (EC 4.3.2.1), encoded by ATBla_1_5G19280.
- N-(L-Arginino)succinate => L-Arginine + 2 H+, proton + Fumarate in the chloroplast. 2-(Nomega-L-arginino)succinate arginine-lyase (fumarate-forming) (EC 4.3.2.1), encoded by ATBla_1_5G19280.
- L-Ornithine + Carbamoyl phosphate => Orthophosphate + L-Citrulline in the chloroplast. Carbamoyl-phosphate:L-ornithine carbamoyltransferase (EC 2.1.3.3), encoded by ATBla_1_1G67410.
- Orthophosphate + L-Citrulline => L-Ornithine + Carbamoyl phosphate in the chloroplast. Carbamoyl-phosphate:L-ornithine carbamoyltransferase (reversible) (EC 2.1.3.3), encoded by ATBla_1_1G67410.
- Adenosine 5-triphosphate + Aspartate + L-Citrulline => Adenosine 5-monophosphate + Diphosphate, Pyrophosphate + N-(L-Arginino)succinate in the chloroplast. L-Citrulline:L-aspartate ligase (AMP-forming) (EC 6.3.4.5), encoded by ATBla_1_4G31680.
- 2 Adenosine 5-triphosphate + Bicarbonate + Ammonia => 2 Adenosine 5-diphosphate + Orthophosphate + 2 H+, proton + Carbamoyl phosphate in the chloroplast. rxn07456 (EC 6.3.5.5), encoded by ATBla_1_3G36820.

Subsystem: MetaCyc:urea cycle